De Novo Triacylglycerol Biosynthesis TG(18:3(9Z,12Z,15Z)/22:0/18:4(6Z,9Z,12Z,15Z)) (SMP0157869, PW159538)

Organism: Bos taurus
Category: Metabolite Pathway / Metabolic
Propagated by homology from SMP0025652

Description:
A triglyceride (TG, triacylglycerol, TAG, or triacylglyceride) is an ester derived from glycerol and three fatty acids. Triglycerides are the main constituents of body fat in humans and other animals, as well as vegetable fat. They are also present in the blood to enable the bidirectional transference of adipose fat and blood glucose from the liver, and are a major component of human skin oils. (Wikipedia) De novo biosynthesis of triglycerides is also known as the phosphatidic acid pathway, and it is mainly associated with the liver and adipose tissue. All membrane-localized enzymes are coloured dark green in the image. First, dihydroxyacetone phosphate (or glycerone phosphate) from glycolysis is used by the cytosolic enzyme glycerol-3-phosphate dehydrogenase [NAD(+)] to synthesize sn-glycerol 3-phosphate. Second, the mitochondrial outer membrane enzyme glycerol-3-phosphate acyltransferase esterifies an acyl-group to the sn-1 position of sn-glycerol 3-phosphate to form 1-acyl-sn-glycerol 3-phosphate (lysophosphatidic acid or LPA). The next three steps are localized to the endoplasmic reticulum membrane. The enzyme 1-acyl-sn-glycerol-3-phosphate acyltransferase converts LPA into phosphatidic acid (1,2-diacyl-sn-glycerol 3-phosphate) by esterifying an acyl-group to the sn-2 position of the glycerol backbone. Next, magnesium-dependent phosphatidate phosphatase catalyzes the conversion of phosphatidic acid into diacylglycerol. Last, the enzyme diacylglycerol O-acyltransferase synthesizes triacylglycerol from diacylglycerol and a fatty acyl-CoA.

Reactions among these elements:
1. Dihydroxyacetone phosphate + NADH => Glycerol 3-phosphate + NAD; enzyme: Glycerol-3-phosphate dehydrogenase [NAD(+)], cytoplasmic (GPD1)
2. α-Linolenoyl-CoA + Glycerol 3-phosphate => Coenzyme A + LysoPA(18:3(9Z,12Z,15Z)/0:0); enzyme: Glycerol-3-phosphate acyltransferase (GNPAT)
3. LysoPA(18:3(9Z,12Z,15Z)/0:0) + Docosanoyl-CoA => Coenzyme A + PA(18:3(9Z,12Z,15Z)/22:0); enzyme: 1-Acyl-sn-glycerol-3-phosphate acyltransferase (AGPAT1)
4. PA(18:3(9Z,12Z,15Z)/22:0) + Water => DG(18:3(9Z,12Z,15Z)/22:0/0:0) + Phosphate; enzyme: Phosphatidate phosphatase
5. DG(18:3(9Z,12Z,15Z)/22:0/0:0) + Stearidonoyl-CoA => TG(18:3(9Z,12Z,15Z)/22:0/18:4(6Z,9Z,12Z,15Z)) + Coenzyme A; enzyme: Diacylglycerol O-acyltransferase

Proteins:
Glycerol-3-phosphate dehydrogenase [NAD(+)], cytoplasmic (GPD1, Q5EA88)

Metabolites:
Coenzyme A; DG(18:3(9Z,12Z,15Z)/22:0/0:0); Dihydroxyacetone phosphate; Docosanoyl-CoA; Glycerol 3-phosphate; Hydrogen Ion; LysoPA(18:3(9Z,12Z,15Z)/0:0); NAD; NADH; PA(18:3(9Z,12Z,15Z)/22:0); Phosphate; Stearidonoyl-CoA; TG(18:3(9Z,12Z,15Z)/22:0/18:4(6Z,9Z,12Z,15Z)); Water; α-Linolenoyl-CoA

References:
PMID 16305752, PMID 16276094, PMID 11860120, PMID 19393038, PMID 11827942, PMID 12077321